Leaf67 (apachecolab/GEM-Generation-Pipeline): Glycolysis/gluconeogenesis
Organism: an organism or community that the file does not name
28 reactions and 33 genes.

- D-Glycerate 2-phosphate ⇌ H_2O + Phosphoenolpyruvate in the cytosol. Enolase (EC 4.2.1.11), encoded by WP_056004101.1. Rhea 10164, 10165; KEGG R00658; MetaNetX MNXR97932.
- Acetaldehyde + H_2O + NAD+ → Acetate + 2 H+ + NADH in the cytosol. Aldehyde dehydrogenase (acetaldehyde, NAD) (EC 1.2.1.3, 1.2.1.5), encoded by WP_055997308.1. Rhea 25294, 25295; KEGG R00710; MetaNetX MNXR95749.
- Acetate + ATP + CoA → Acetyl-CoA + AMP + Diphosphate in the cytosol. Acetyl-CoA synthetase (EC 6.2.1.1), encoded by WP_056003251.1. Rhea 23176, 23177; KEGG R00235; MetaNetX MNXR190571.
- D-Fructose 1,6-bisphosphate + H_2O → D-Fructose 6-phosphate + Phosphate in the cytosol. Fructose-bisphosphatase (EC 3.1.3.11), encoded by WP_055995746.1 or WP_055998089.1 or WP_156361591.1 or WP_235531718.1. Rhea 11064, 11065; KEGG R00762; R04780; MetaNetX MNXR147046.
- Beta D glucose 6 phosphate ⇌ D-Fructose 6-phosphate in the cytosol. Glucose 6 phosphate isomerase (EC 5.3.1.9), encoded by WP_235531636.1. KEGG R03321; MetaNetX MNXR191976.
- D-Glucose 6-phosphate ⇌ D-Fructose 6-phosphate in the cytosol. Glucose-6-phosphate isomerase (EC 5.3.1.9), encoded by WP_235531636.1. KEGG R00771; MetaNetX MNXR191975.
- D-Glucose 1-phosphate + H_2O → D-Glucose + Phosphate in the cytosol. Glucose-1-phosphatase (EC 3.1.3.10), encoded by WP_082449782.1. Rhea 19933, 19934; MetaNetX MNXR192433.
- ATP + D-Glucose → ADP + D-Glucose 6-phosphate + H+ in the cytosol. Hexokinase (D-glucose:ATP) (EC 2.7.1.1, 2.7.1.2), encoded by WP_055994983.1 or WP_055997809.1 or WP_082449628.1 or WP_162235045.1 or WP_235520057.1. Rhea 17825, 17826; KEGG R00299; MetaNetX MNXR191953.
- D-Glucose 6-phosphate ⇌ Beta D glucose 6 phosphate in the cytosol. Glucose 6 phosphate isomerase (EC 5.1.3.15, 5.3.1.9), encoded by WP_235531636.1. MetaNetX MNXR191107.
- D-Glucose 6-phosphate + H_2O → D-Glucose + Phosphate in the cytosol. Glucose-6-phosphate phosphatase (EC 3.1.3.58, 3.1.3.9), encoded by WP_082449782.1. Rhea 16689, 16690; KEGG R00303; MetaNetX MNXR192088.
- ATP + D-Glucose → ADP + D-Glucose 6-phosphate + H+ in the cytosol. Hexokinase (D-glucose:ATP), encoded by WP_082449628.1. KEGG R00299; MetaNetX MNXR191953.
- D-Glucose 1-phosphate ⇌ D-Glucose 6-phosphate in the cytosol. Phosphoglucomutase (EC 5.4.2.2, 5.4.2.5, 5.4.2.8), encoded by WP_056000307.1 or WP_056001945.1. MetaNetX MNXR192018.
- DGDP + H+ + Phosphoenolpyruvate → DGTP + Pyruvate in the cytosol. DGTP:pyruvate 2-O-phosphotransferase, cytosol (EC 2.7.1.40), encoded by WP_055996183.1. Rhea 30791, 30792; KEGG R01858; MetaNetX MNXR95613.
- L-Lactate + NAD+ ⇌ H+ + NADH + Pyruvate in the cytosol. L-lactate dehydrogenase (EC 1.1.1.27), encoded by WP_055995007.1 or WP_055998282.1. Rhea 23444, 23445; KEGG R00703; MetaNetX MNXR101040.
- CoA + NAD+ + Pyruvate → Acetyl-CoA + CO_2 + NADH in the cytosol. Pyruvate dehydrogenase (EC 1.2.1.51, 1.2.4.1, 1.8.1.4, 2.3.1.12), encoded by WP_056001192.1. Rhea 28042, 28043; KEGG R00209; MetaNetX MNXR188625.
- ATP + Phosphate + Pyruvate → AMP + H+ + Phosphoenolpyruvate + Diphosphate in the cytosol. Pyruvate,phosphate dikinase. (EC 2.7.9.1), encoded by WP_056001744.1. Rhea 10756, 10757; KEGG R00206; MetaNetX MNXR103107.
- D-Fructose 1,6-bisphosphate ⇌ Dihydroxyacetone phosphate + Glyceraldehyde 3-phosphate in the cytosol. Fructose-bisphosphate aldolase (EC 4.1.2.13), encoded by WP_055999413.1. Rhea 14729, 14730; MetaNetX MNXR153517.
- Dihydroxyacetone phosphate + H+ + NADH ⇌ Glycerol 3-phosphate + NAD+ in the cytosol. Glycerol 3 phosphate dehydrogenase  NAD (EC 1.1.1.8, 1.1.1.94), encoded by WP_056001100.1. Rhea 11092, 11093; KEGG R00842; MetaNetX MNXR99876.
- Dihydroxyacetone phosphate ⇌ Glyceraldehyde 3-phosphate in the cytosol. Triose-phosphate isomerase (EC 5.3.1.1), encoded by WP_055999416.1 or WP_056000027.1. Rhea 18585, 18586; MetaNetX MNXR146573.
- Glyceraldehyde 3-phosphate + NAD+ + Phosphate ⇌ 3-Phospho-D-glyceroyl phosphate + H+ + NADH in the cytosol. Glyceraldehyde-3-phosphate dehydrogenase (EC 1.2.1.12, 1.2.1.59), encoded by WP_055999422.1. Rhea 10300, 10301; MetaNetX MNXR144947.
- 3-Phospho-D-glycerate + ATP ⇌ 3-Phospho-D-glyceroyl phosphate + ADP in the cytosol. Phosphoglycerate kinase (EC 2.7.2.3), encoded by WP_055999416.1. Rhea 14801, 14802; KEGG R01512; MetaNetX MNXR191159.
- Beta D-Galactose → D-Galactose in the cytosol. Aldose 1-epimerase (galactose) (EC 5.1.3.3), encoded by WP_055996710.1 or WP_055998723.1. Rhea 28675, 28676; MetaNetX MNXR153745.
- ATP + Beta-D-Glucose → ADP + Beta D glucose 6 phosphate + H+ in the cytosol. ATP D-glucose 6-phosphotransferase, encoded by WP_082449628.1. KEGG R01600; MetaNetX MNXR107081.
- ATP + D-Glucose 1-phosphate + H+ → ADPglucose + Diphosphate in the cytosol. Glucose-1-phosphate adenylyltransferase (EC 2.7.7.27), encoded by WP_056001976.1 or WP_082449915.1. Rhea 12120, 12121; MetaNetX MNXR145050.
- Alpha D-glucose ⇌ D-Glucose in the cytosol. Aldose 1-epimerase (EC 5.1.3.3), encoded by WP_055996710.1. KEGG R01602; MetaNetX MNXR107082.
- D-Glycerate 2-phosphate ⇌ 3-Phospho-D-glycerate in the cytosol. Phosphoglycerate mutase (EC 5.4.2.1, 5.4.2.11, 5.4.2.12), encoded by WP_055995638.1 or WP_055998779.1. Rhea 15901, 15902; KEGG R01518; MetaNetX MNXR102547.
- Acetaldehyde + H+ + NADH ⇌ Ethanol + NAD+ in the cytosol. Alcohol dehydrogenase  reverse rxn  acetaldehyde   ethanol (EC 1.1.1.1, 1.1.1.71), encoded by WP_056002666.1. Rhea 25290, 25291; KEGG R00754; MetaNetX MNXR95725.
- Ethanol + NAD+ ⇌ Acetaldehyde + H+ + NADH in the cytosol. Alcohol dehydrogenase (ethanol) (EC 1.1.1.1, 1.1.1.71), encoded by WP_056002666.1. Rhea 25290, 25291; KEGG R00754; MetaNetX MNXR95725.

Genes: WP_056003251.1, WP_055996183.1, WP_056002666.1, WP_055997308.1, WP_056004101.1, WP_055999413.1, WP_055995746.1, WP_055998089.1, WP_156361591.1, WP_235531718.1, WP_082449782.1, WP_056001100.1, WP_235531636.1, WP_055996710.1, WP_055998723.1, WP_055999422.1, WP_082449628.1, WP_056001976.1, WP_082449915.1, WP_055994983.1, WP_055997809.1, WP_162235045.1, WP_235520057.1, WP_055995007.1, WP_055998282.1, WP_056001192.1, WP_055999416.1, WP_055995638.1, WP_055998779.1, WP_056000307.1, WP_056001945.1, WP_056001744.1, WP_056000027.1